A KEGG organism pathway
Organism: Agrobacterium tumefaciens H13-3 (Prokaryotes > Bacteria > Alphaproteobacteria > Agrobacterium)
The steps and any description are KEGG's general ones. This genome's genes are matched to them by orthology.

Reaction sequence 1
1) Nitrate => Nitrite. Nitrite + Acceptor + H2O <=> Nitrate + Reduced acceptor (R00798, EC 1.7.99.-). Catalysed by assimilatory nitrate reductase catalytic subunit: AGROH133_12428.
2) Nitrite => Ammonia. Ammonia + 3 NAD+ + 2 H2O <=> Nitrite + 3 NADH + 3 H+ (R00787, EC 1.7.1.4). Catalysed by nitrite reductase [NAD(P)H] small subunit: AGROH133_12429; nitrite reductase [NAD(P)H] large subunit: AGROH133_12430. Alternatively: Ammonia + 3 NADP+ + 2 H2O <=> Nitrite + 3 NADPH + 3 H+ (R00789, EC 1.7.1.4). Catalysed by nitrite reductase [NAD(P)H] small subunit: AGROH133_12429; nitrite reductase [NAD(P)H] large subunit: AGROH133_12430.

This pathway is Nitrogen cycle - Agrobacterium tumefaciens H13-3.
KEGG pathway agr01310
Class: Pathway map

This map is essentially the same as map00910 Nitrogen metabolism, but an emphasis here is how chemical compounds are transformed as a biogeochemical cycle and how different microorganisms are involved in specific transformation processes represented by KEGG module M numbers. They include: nitrogen fixation of converting atmospheric nitrogen to ammonia by diazotrophs, such as Rhizobium and Klebsiella, nitrification or oxidation of ammonia to nitrite and nitrate by denitrifying bacteria, such as Nitrosospira, denitrification or reduction of nitrate ultimately to molecular nitrogen by denitrifying bacteria, such as Pseudomonas, dissimilatory nitrate reduction from nitrate to ammonia by many bacteria including Enterobacteria, and annamox or anaerobic ammonium oxidation for conversion of nitrite and ammonium ion directly to molecular nitrogen by certain Planctomycetota. In the nitrogen cycle, eukaryotes are involved only in the energy-consuming assimilatory nitrate reduction. More details of organism groups responsible for each transformation step can be viewed from Taxonomy mapping.

Modules complete in this genome
  Assimilatory nitrate reduction, nitrate => ammonia (M00531)
